Cardiolipin Biosynthesis CL(12:0/18:0/18:2(9Z,11Z)/24:0) (SMP0191110)

Organism: Homo sapiens
Category: Metabolite Pathway / Metabolic

Summary
Cardiolipin (CL) is an important component of the inner mitochondrial membrane where it constitutes about 20% of the total lipid composition. It is essential for the optimal function of numerous enzymes that are involved in mitochondrial energy metabolism (Wikipedia). Cardiolipin biosynthesis occurs mainly in the mitochondria, but there also exists an alternative synthesis route for CDP-diacylglycerol that takes place in the endoplasmic reticulum. This second route may supplement this pathway. All membrane-localized enzymes are coloured dark green in the image. First, dihydroxyacetone phosphate (or glycerone phosphate) from glycolysis is used by the cytosolic enzyme glycerol-3-phosphate dehydrogenase [NAD(+)] to synthesize sn-glycerol 3-phosphate. Second, the mitochondrial outer membrane enzyme glycerol-3-phosphate acyltransferase esterifies an acyl-group to the sn-1 position of sn-glycerol 3-phosphate to form 1-acyl-sn-glycerol 3-phosphate (lysophosphatidic acid or LPA). Third, the enzyme 1-acyl-sn-glycerol-3-phosphate acyltransferase converts LPA into phosphatidic acid (PA or 1,2-diacyl-sn-glycerol 3-phosphate) by esterifying an acyl-group to the sn-2 position of the glycerol backbone. PA is then transferred to the inner mitochondrial membrane to continue cardiolipin synthesis. Fourth, magnesium-dependent phosphatidate cytidylyltransferase catalyzes the conversion of PA into CDP-diacylglycerol. Fifth, CDP-diacylglycerol--glycerol-3-phosphate 3-phosphatidyltransferase synthesizes phosphatidylglycerophosphate (PGP). Sixth, phosphatidylglycerophosphatase and protein-tyrosine phosphatase dephosphorylates PGP to form phosphatidylglycerol (PG). Last, cardiolipin synthase catalyzes the synthesis of cardiolipin by transferring a phosphatidyl group from a second CDP-diacylglycerol to PG. It requires a divalent metal cation cofactor.

References
PMID 16678169, PMID 21173190, PMID 22409430, PMID 18238778, PMID 24549054, PMID 7772607, PMID 14702039, PMID 17974005